One subsystem of HOT1A3_2OrMore_gapfill_model_SEED_model (wosnat/HOT1A3-model), a genome-scale metabolic model of an organism or community that the file does not name: 7 reactions and 8 genes.
The model file names no subsystems; reactions are grouped by the subsystem or pathway that their identifiers have in BiGG, VMH, KEGG or MetaCyc, so a group may be only a fragment of its pathway.

1. 3-hydroxy-5-methylhex-4-enoyl-CoA hydro-lyase, EC 4.2.1.-, 4.2.1.17
   H2O + (2E)-5-Methylhexa-2,4-dienoyl-CoA ⇌ 3-Hydroxy-5-methylhex-4-enoyl-CoA  (cytosol_0)
   Genes: ACZ81_RS06160 or ACZ81_RS02650 or ACZ81_RS14040

2. 3-hydroxy-5-methylhex-4-enoyl-CoA:NAD+ oxidoreductase, EC 1.1.1.35
   NAD + 3-Hydroxy-5-methylhex-4-enoyl-CoA ⇌ NADH + H+ + 5-Methyl-3-oxo-4-hexenoyl-CoA  (cytosol_0)
   Genes: ACZ81_RS02650 or ACZ81_RS06160

3. 3-methylcrotonyl-CoA:acetyl-CoA C-acyltransferase, EC 2.3.1.-, 2.3.1.16
   CoA + 5-Methyl-3-oxo-4-hexenoyl-CoA ⇌ Acetyl-CoA + H+ + Dimethylacryloyl-CoA  (cytosol_0)
   Genes: ACZ81_RS08655 or ACZ81_RS02645 or ACZ81_RS06155

4. 7-methyl-3-oxo-6-octenoyl-CoA:acetyl-CoA C-acyltransferase, EC 2.3.1.-, 2.3.1.16
   CoA + 7-Methyl-3-oxo-6-octenoyl-CoA ⇌ Acetyl-CoA + 5-Methylhex-4-enoyl-CoA  (cytosol_0)
   Genes: ACZ81_RS06155 or ACZ81_RS02645 or ACZ81_RS08655

5. rxn07872, EC 1.1.1.183
   NADP + Nerol ⇌ NADPH + H+ + Neral  (cytosol_0)
   Genes: ACZ81_RS07295

6. 3 hydroxy 3 4 methylpent 3 en 1 ylglutaryl CoA acetate lyase 7 methyl 3 oxooct 6 enoyl CoA forming, EC 4.1.3.26, 4.1.3.4
   3-Hydroxy-3-(4-methylpent-3-en-1-yl)glutaryl-CoA ⇌ Acetate + 7-Methyl-3-oxo-6-octenoyl-CoA  (cytosol_0)
   Genes: ACZ81_RS08250

7. geraniol:NADP+ oxidoreductase, EC 1.1.1.183
   NADP + Geraniol ⇌ NADPH + H+ + Geranial  (cytosol_0)
   Genes: ACZ81_RS07295

Subsystem: Geraniol degradation